One subsystem of 267671.5.cop (O2U/Lepto-Gluc-Metab), a genome-scale metabolic model of an organism or community that the file does not name: 5 reactions and 6 genes.
The model file names no subsystems; reactions are grouped by the subsystem or pathway that their identifiers have in BiGG, VMH, KEGG or MetaCyc, so a group may be only a fragment of its pathway.
Identifiers like vcp:H9L18_12175 are KEGG genes, often of other species, which seem to stand in for this genome's matching genes.

1. 3-hydroxypimeloyl-CoA:NAD+ oxidoreductase, EC 1.1.1.259
   3-Hydroxypimelyl-CoA + NAD <-> 3-Ketopimelyl-CoA + NADH + H+  (cytosol)
   Genes: vcp:H9L18_12175

2. dicarboxylate 3oxoacyl-coa thiolase (c7:0), EC 2.3.1.-
   3-Ketopimelyl-CoA + CoA <-> Acetyl-CoA + Glutaryl-CoA  (cytosol)
   Genes: lic:LIC_13279 or lil:LA_2689

3. 4-oxalocrotonate tautomerase, EC 5.3.2.-, 5.3.2.6
   2-Hydroxymuconate <-> 4-Oxalocrotonate  (cytosol)
   Genes: lic:LIC_11585

4. 4-Carboxymuconolactone carboxy-lyase, EC 4.1.1.44
   4-Carboxymuconolactone + H+ -> CO2 + 3-oxoadipate-enol-lactone  (cytosol)
   Genes: fad:CDH04_06500

5. 4-Carboxymethylbut-3-en-4-olide enol-lactonohydrolase, EC 3.1.1.24
   3-oxoadipate-enol-lactone + H2O <-> 3-Oxoadipate + H+  (cytosol)
   Genes: pmy:Pmen_1295

Subsystem: Benzoate degradation